cyanide degradation in an organism or community that the file does not name
Subsystem of filtered-Reactions.tbl (DriesClose/Validation-PaRMMoSaHN), a genome-scale metabolic model of an organism or community that the file does not name. It holds 3 reactions and 1 gene.

reaction | equation | compartment | EC | gene rule | PMID
rxn02041_c0: Cysteine hydrogen-sulfide-lyase (adding HCN) | HCN + Cysteine <-> H+ + H2S + L-3-Cyanoalanine | cytosol | 4.4.1.9 | KMAKEL_12665 | -
rxn02516_c0: L-cysteine hydrogen-sulfide-lyase (adding HCN) | L-Cysteine + HCN -> H+ + H2S + L-3-Cyanoalanine | cytosol | 4.4.1.9 | KMAKEL_12665 | -
rxn15370_c0: Cysteine hydrogen-sulfide-lyase (adding HCN) | HCN + D-Cysteine -> H+ + H2S + L-3-Cyanoalanine | cytosol | 4.4.1.9 | KMAKEL_12665 | -